Pathway: Metabolic pathways - Asparagus officinalis (garden asparagus) (part 12 of 13)
KEGG pathway aof01100
Organism: Asparagus officinalis (garden asparagus) (Eukaryotes > Plants > Monocots > Asparagus family)
Derived from the reference map by orthology, which does not show that the pathway is active here.
Only part of this genome's gene assignments is listed here.

## Further reactions
* Phosphatidylethanolamine <=> Phosphatidate. Phosphatidylethanolamine + H2O <=> Ethanolamine + Phosphatidate (R02051, EC 3.1.4.4). Catalysed by phospholipase D1/2: 109820414, 109825061, 109828855, 109831187, 109839209, 109843091, 109843981, 109845257, 109847474, 109848755, 109848830; phospholipase D3/4: 109841250.
* Phosphatidylethanolamine <=> Phosphatidylserine. Phosphatidylethanolamine + L-Serine <=> Phosphatidylserine + Ethanolamine (R07376, EC 2.7.8.29). Catalysed by phosphatidylserine synthase 2: 109829079.
* CDP-diacylglycerol <=> Phosphatidylglycerophosphate. CDP-diacylglycerol + sn-Glycerol 3-phosphate <=> CMP + Phosphatidylglycerophosphate (R01801, EC 2.7.8.5). Catalysed by CDP-diacylglycerol---glycerol-3-phosphate 3-phosphatidyltransferase: 109822513, 109828087, 109850876.
* Phosphatidylglycerophosphate <=> Phosphatidylglycerol. Phosphatidylglycerophosphate + H2O <=> Phosphatidylglycerol + Orthophosphate (R02029, EC 3.1.3.27). Catalysed by phosphatidylglycerophosphatase: 109828585, 109833456.
* CDP-diacylglycerol + Phosphatidylglycerol <=> Cardiolipin. Phosphatidylglycerol + CDP-diacylglycerol <=> Cardiolipin + CMP (R02030, EC 2.7.8.41). Catalysed by cardiolipin synthase (CMP-forming): 109850100.
* D-Glucose 6-phosphate <=> D-Glucose. ATP + D-Glucose <=> ADP + D-Glucose 6-phosphate (R00299, EC 2.7.1.1). Catalysed by hexokinase: 109827958, 109828255, 109833147, 109836738, 109840627, 109843425, 109847080, 109848950.
* D-Glucose 6-phosphate <=> D-Fructose 6-phosphate (R00771, EC 5.3.1.9). Catalysed by glucose-6-phosphate isomerase: 109832829, 109833119.
* D-Glucose 6-phosphate <=> 1D-myo-Inositol 3-phosphate (R07324, EC 5.5.1.4). Catalysed by myo-inositol-1-phosphate synthase: 109833936.
* Lactosylceramide <=> Glucosylceramide. Lactosylceramide + H2O <=> Glucosylceramide + D-Galactose (R03355, EC 3.2.1.23). Catalysed by beta-galactosidase: 109840411; beta-galactosidase: 109820812.
* Lactosylceramide sulfate <=> Gangliotriaosylceramide-II3 sulfate. Gangliotriaosylceramide-II3 sulfate + H2O <=> Lactosylceramide sulfate + N-Acetyl-D-galactosamine (R12963, EC 3.2.1.52). Catalysed by hexosaminidase: 109833750, 109834941, 109839408, 109847574.
* Glutathione <=> Cys-Gly. Glutathione + H2O <=> Cys-Gly + L-Glutamate (R00494, EC 3.4.19.13). Catalysed by gamma-glutamyltranspeptidase / glutathione hydrolase / leukotriene-C4 hydrolase: 109832645, 109848817.
* Cys-Gly <=> Glycine + L-Cysteine. Cys-Gly + H2O <=> L-Cysteine + Glycine (R00899, EC 3.4.11.1, 3.4.11.2). Catalysed by leucyl aminopeptidase: 109828398, 109841248, 109843997; aminopeptidase N: 109837548.
* Glutathione <=> (5-L-Glutamyl)-L-amino acid. Glutathione + L-Amino acid <=> Cys-Gly + (5-L-Glutamyl)-L-amino acid (R01262, EC 2.3.2.2). Catalysed by gamma-glutamyltranspeptidase / glutathione hydrolase / leukotriene-C4 hydrolase: 109832645, 109848817.
* (5-L-Glutamyl)-L-amino acid <=> 5-Oxoproline. (5-L-Glutamyl)-L-amino acid <=> 5-Oxoproline + L-Amino acid (R03749, EC 4.3.2.9). Catalysed by gamma-glutamylcyclotransferase, plant: 109821597, 109842906, 109848877.
* Glutathione <=> R-S-Glutathione. RX + Glutathione <=> Halide + R-S-Glutathione (R03522, EC 2.5.1.18). Catalysed by glutathione S-transferase: 109820145, 109821352, 109821359, 109821977, 109821978, 109822659, 109824756, 109824955, 109826045, 109826347, 109827167, 109827171, 109830515, 109832214, 109832572, 109832808, 109832809, 109832810, 109836960, 109836961, 109836963, 109837155, 109837812, 109841952, 109842044, 109842915, 109843086, 109843821, 109843822, 109843961, 109844905, 109845346, 109846829, 109846830, 109846831, 109848252, 109848814, 109849655, 109849698, 109849699, 109849947, 109850425; glutathione dehydrogenase/transferase: 109821733, 109829920, 109849073.
* R-S-Glutathione <=> R-S-Cysteinylglycine. R-S-Glutathione + H2O <=> R-S-Cysteinylglycine + L-Glutamate (R03916, EC 2.3.2.2). Catalysed by gamma-glutamyltranspeptidase / glutathione hydrolase / leukotriene-C4 hydrolase: 109832645, 109848817.
* R-S-Cysteinylglycine <=> S-Substituted L-cysteine. R-S-Cysteinylglycine + H2O <=> S-Substituted L-cysteine + Glycine (R04951, EC 3.4.11.1, 3.4.11.2). Catalysed by leucyl aminopeptidase: 109828398, 109841248, 109843997; aminopeptidase N: 109837548.
* Glutathione disulfide <=> Glutathione. 2 Glutathione + NADP+ <=> Glutathione disulfide + NADPH + H+ (R00115, EC 1.8.1.7). Catalysed by glutathione reductase (NADPH): 109834509, 109848531.
* Glutathione disulfide <=> Glutathione. Hydrogen peroxide + 2 Glutathione <=> Glutathione disulfide + 2 H2O (R00274, EC 1.11.1.9). Catalysed by glutathione peroxidase: 109824662, 109826840, 109836967, 109843758.
* Glutathione disulfide <=> Glutathione. 2 Glutathione + ROOH <=> Glutathione disulfide + H2O + ROH (R12578, EC 1.11.1.27). Catalysed by peroxiredoxin 6: 109842952.
* Paragloboside <=> IV4Gala-nLc4-Cer. UDP-D-galactose + Paragloboside <=> UDP + IV4Gala-nLc4-Cer (R11375, EC 2.4.1.228). Catalysed by lactosylceramide 4-alpha-galactosyltransferase: 109820034.
* Dolichyl diphosphate <=> Dolichyl phosphate. Dolichyl diphosphate + H2O <=> Dolichyl phosphate + Orthophosphate (R01004, EC 3.6.1.43). Catalysed by dolichyldiphosphatase: 109846700.
* Peptide <=> L-Proline. Peptide + H2O <=> L-Proline + Peptide (R00135, EC 3.4.11.5). Catalysed by proline iminopeptidase: 109839907.
* Pyridoxal <=> Pyridoxal phosphate. Pyridoxal phosphate + H2O <=> Pyridoxal + Orthophosphate (R00173, EC 3.1.3.74). Catalysed by pyridoxal phosphate phosphatase PHOSPHO2: 109842437, 109842918, 109847127.
* P1,P3-Bis(5'-adenosyl) triphosphate <=> ADP. P1,P3-Bis(5'-adenosyl) triphosphate + H2O <=> ADP + AMP (R00187, EC 3.6.1.29). Catalysed by bis(5'-adenosyl)-triphosphatase: 109830728.
* L-Asparagine <=> L-Aspartate. L-Asparagine + H2O <=> L-Aspartate + Ammonia (R00485, EC 3.5.1.1). Catalysed by L-asparaginase / beta-aspartyl-peptidase: 109842553, 109845404, 109847559, 109850892.
* Formamide <=> Ammonia. Formamide + H2O <=> Formate + Ammonia (R00524, EC 3.5.1.49). Catalysed by formamidase: 109834183.
* L-Asparagine <=> L-Aspartate. ATP + L-Aspartate + L-Glutamine + H2O <=> AMP + Diphosphate + L-Asparagine + L-Glutamate (R00578, EC 6.3.5.4). Catalysed by asparagine synthase (glutamine-hydrolysing): 109827898, 109829987, 109848100, 109850950.
* ITP <=> IDP. ITP + H2O <=> IDP + Orthophosphate (R00719, EC 3.6.1.5). Catalysed by apyrase: 109832566, 109849711; apyrase: 109848171.
* IDP <=> IMP. IDP + H2O <=> IMP + Orthophosphate (R00961, EC 3.6.1.5). Catalysed by apyrase: 109832566, 109849711; apyrase: 109848171.
* ITP <=> IMP. ITP + H2O <=> IMP + Diphosphate (R00720, EC 3.6.1.66). Catalysed by XTP/dITP diphosphohydrolase: 109836505.
* ITP <=> IDP. ATP + IDP <=> ADP + ITP (R00722, EC 2.7.4.6). Catalysed by nucleoside-diphosphate kinase: 109825501, 109836689, 109839079, 109842111, 109848574.
* Ethanol <=> Acetaldehyde. Ethanol + NADP+ <=> Acetaldehyde + NADPH + H+ (R00746, EC 1.1.1.2). Catalysed by alcohol dehydrogenase (NADP+): 109822145, 109822147, 109824216, 109829365, 109830030, 109836616, 109838218, 109839990, 109842773, 109843500.
* Ethanol <=> Acetaldehyde. Ethanol + NAD+ <=> Acetaldehyde + NADH + H+ (R00754, EC 1.1.1.1). Catalysed by alcohol dehydrogenase: 109838421, 109849168; S-(hydroxymethyl)glutathione dehydrogenase / alcohol dehydrogenase: 109833970, 109848448; alcohol dehydrogenase class-P: 109838421, 109849168, 109823954, 109830273.
* 2-(alpha-Hydroxyethyl)thiamine diphosphate <=> Acetaldehyde. Acetaldehyde + Thiamin diphosphate <=> 2-(alpha-Hydroxyethyl)thiamine diphosphate (R00755, EC 4.1.1.1). Catalysed by pyruvate decarboxylase: 109843566.
* Sucrose 6'-phosphate <=> UDP-glucose. UDP-glucose + D-Fructose 6-phosphate <=> UDP + Sucrose 6'-phosphate (R00766, EC 2.4.1.14). Catalysed by sucrose-phosphate synthase: 109824717, 109830237, 109837222, 109841155.
* D-Sorbitol <=> D-Fructose. D-Sorbitol + NAD+ <=> D-Fructose + NADH + H+ (R00875, EC 1.1.1.14). Catalysed by L-iditol 2-dehydrogenase: 109824704.
* Dolichyl phosphate D-mannose <=> GDP-mannose + Dolichyl phosphate. GDP-mannose + Dolichyl phosphate <=> GDP + Dolichyl phosphate D-mannose (R01009, EC 2.4.1.83). Catalysed by dolichol-phosphate mannosyltransferase: 109824280, 109826093; dolichol phosphate-mannose biosynthesis regulatory protein: 109839011, 109848753; dolichol-phosphate mannosyltransferase subunit 3: 109837585.
* D-Ribose <=> D-Ribose 5-phosphate. ATP + D-Ribose <=> ADP + D-Ribose 5-phosphate (R01051, EC 2.7.1.15). Catalysed by ribokinase: 109843371.
* ADP-ribose <=> D-Ribose 5-phosphate. ADP-ribose + H2O <=> AMP + D-Ribose 5-phosphate (R01054, EC 3.6.1.13, 3.6.1.53). Catalysed by manganese-dependent ADP-ribose/CDP-alcohol diphosphatase: 109830064, 109843108; ADP-ribose/FAD diphosphatase: 109850360.
* L-Asparagine <=> 3-Cyano-L-alanine. L-Asparagine <=> 3-Cyano-L-alanine + H2O (R01267, EC 3.5.5.4, 4.2.1.65). Catalysed by beta-cyano-L-alanine hydratase/nitrilase: 109825016.
* Nicotinamide-beta-riboside <=> Nicotinamide. Nicotinamide-beta-riboside + H2O <=> Nicotinamide + D-Ribose (R01273, EC 3.2.2.3). Catalysed by uridine nucleosidase: 109820086, 109825319, 109836744.
* 2-Oxosuccinamate <=> Oxaloacetate. 2-Oxosuccinamate + H2O <=> Oxaloacetate + Ammonia (R00348, EC 3.5.1.3). Catalysed by omega-amidase: 109833521, 109848790.
* Acyl-[acyl-carrier protein] <=> trans-2,3-Dehydroacyl-[acyl-carrier protein]. Acyl-[acyl-carrier protein] + NADP+ <=> trans-2,3-Dehydroacyl-[acyl-carrier protein] + NADPH + H+ (R01404, EC 1.3.1.10, 1.3.1.-). Catalysed by enoyl-[acyl-carrier protein] reductase I: 109831548, 109835310, 109846388; mitochondrial enoyl-[acyl-carrier protein] reductase / trans-2-enoyl-CoA reductase: 109829950.
* 1,4-beta-D-Xylan <=> D-Xylose. D-Xylose + 1,4-beta-D-Xylan <=> 1,4-beta-D-Xylan + H2O (R01433, EC 3.2.1.37). Catalysed by xylan 1,4-beta-xylosidase: 109828506, 109831902, 109831933, 109832632, 109834764.
* D-Xylose <=> D-Xylulose (R01432, EC 5.3.1.5). Catalysed by xylose isomerase: 109848129, 109849681.
* alpha-D-Xylose 1-phosphate <=> UDP-D-xylose. UTP + alpha-D-Xylose 1-phosphate <=> Diphosphate + UDP-D-xylose (R01471, EC 2.7.7.64). Catalysed by UDP-sugar pyrophosphorylase: 109850719.
* Deoxycytidine <=> dCMP. dCMP + H2O <=> Deoxycytidine + Orthophosphate (R01664, EC 3.1.3.5, 3.1.3.89). Catalysed by 5'/3'-nucleotidase: 109833759, 109835404; 5'-deoxynucleotidase: 109833465, 109841297.
* Butanoic acid <=> Butanoyl-CoA. ATP + Butanoic acid + CoA <=> AMP + Diphosphate + Butanoyl-CoA (R01176, EC 6.2.1.2). Catalysed by acetate/butyrate---CoA ligase: 109848028.
* Pyridoxal <=> Pyridoxine. Pyridoxine + NADP+ <=> Pyridoxal + NADPH + H+ (R01708, EC 1.1.1.65). Catalysed by pyridoxine 4-dehydrogenase: 109837760.
* Pyridoxal <=> Pyridoxamine. Pyridoxamine + H2O + Oxygen <=> Pyridoxal + Ammonia + Hydrogen peroxide (R01710, EC 1.4.3.5). Catalysed by pyridoxamine 5'-phosphate oxidase: 109825740.
* Pyridoxal <=> Pyridoxine. Pyridoxine + Oxygen <=> Pyridoxal + Hydrogen peroxide (R01711, EC 1.4.3.5). Catalysed by pyridoxamine 5'-phosphate oxidase: 109825740.
* (R)-S-Lactoylglutathione <=> (R)-Lactate. (R)-S-Lactoylglutathione + H2O <=> Glutathione + (R)-Lactate (R01736, EC 3.1.2.6). Catalysed by hydroxyacylglutathione hydrolase: 109825234, 109842672.
* ADP-ribose <=> alpha-D-Ribose 1-phosphate. ADP-ribose + H2O <=> alpha-D-Ribose 1-phosphate + AMP (R01885, EC 3.6.1.21). Catalysed by ADP-sugar diphosphatase: 109821948.
* D-Glucosamine <=> D-Glucosamine 6-phosphate. ATP + D-Glucosamine <=> ADP + D-Glucosamine 6-phosphate (R01961, EC 2.7.1.1). Catalysed by hexokinase: 109827958, 109828255, 109833147, 109836738, 109840627, 109843425, 109847080, 109848950.
* Imidazole-4-acetaldehyde <=> Imidazole-4-acetate. Imidazole-4-acetaldehyde + NAD+ + H2O <=> Imidazole-4-acetate + NADH + H+ (R04065, EC 1.2.1.3). Catalysed by aldehyde dehydrogenase (NAD+): 109823674, 109830308, 109830441, 109839548, 109839572, 109840303, 109840712; aldehyde dehydrogenase family 7 member A1: 109845011.
* 5alpha-Pregnane-3,20-dione <=> Progesterone. 5alpha-Pregnane-3,20-dione + NADP+ <=> Progesterone + NADPH + H+ (R02208, EC 1.3.1.22). Catalysed by 3-oxo-5-alpha-steroid 4-dehydrogenase 3 / polyprenol reductase: 109827724, 109848985.
* Arachidonate <=> Phosphatidylcholine. Phosphatidylcholine + H2O <=> 1-Acyl-sn-glycero-3-phosphocholine + Arachidonate (R01317, EC 3.1.1.4). Catalysed by secretory phospholipase A2: 109827356, 109850284; TAG lipase / steryl ester hydrolase / phospholipase A2 / LPA acyltransferase: 109831634, 109843607.
* Nicotinamide-beta-riboside <=> Nicotinamide D-ribonucleotide. Nicotinamide D-ribonucleotide + H2O <=> Nicotinamide-beta-riboside + Orthophosphate (R02323, EC 3.1.3.5, 3.1.3.-). Catalysed by 5'/3'-nucleotidase: 109833759, 109835404; pyrimidine and pyridine-specific 5'-nucleotidase: 109843794.
* Nicotinamide D-ribonucleotide <=> NAD+. NAD+ + H2O <=> AMP + Nicotinamide D-ribonucleotide (R00103, EC 3.6.1.22, 3.6.1.9). Catalysed by ectonucleotide pyrophosphatase/phosphodiesterase family member 1/3: 109820808; NAD+ diphosphatase: 109844647.
* Nicotinamide D-ribonucleotide <=> NAD+. ATP + Nicotinamide D-ribonucleotide <=> Diphosphate + NAD+ (R00137, EC 2.7.7.1, 2.7.7.18). Catalysed by nicotinamide mononucleotide adenylyltransferase: 109849762.
* Deoxyuridine <=> dUMP. ATP + Deoxyuridine <=> ADP + dUMP (R02099, EC 2.7.1.21). Catalysed by thymidine kinase: 109822130, 109834460.
* Deoxyuridine <=> dUMP. dUMP + H2O <=> Deoxyuridine + Orthophosphate (R02102, EC 3.1.3.5, 3.1.3.89). Catalysed by 5'/3'-nucleotidase: 109833759, 109835404; 5'-deoxynucleotidase: 109833465, 109841297.
* Cinnamaldehyde <=> Cinnamoyl-CoA. Cinnamaldehyde + CoA + NADP+ <=> Cinnamoyl-CoA + NADPH + H+ (R02506, EC 1.2.1.44). Catalysed by cinnamoyl-CoA reductase: 109831597, 109841235, 109843987, 109844852.
* Cinnamoyl-CoA <=> trans-Cinnamate. ATP + trans-Cinnamate + CoA <=> AMP + Diphosphate + Cinnamoyl-CoA (R02255, EC 6.2.1.12). Catalysed by 4-coumarate--CoA ligase: 109822869, 109837016, 109837185, 109838513.
* (R)-S-Lactoylglutathione <=> Methylglyoxal. (R)-S-Lactoylglutathione <=> Glutathione + Methylglyoxal (R02530, EC 4.4.1.5). Catalysed by lactoylglutathione lyase: 109823149, 109825896, 109842098, 109843560, 109851475.
* Prostaglandin F2alpha <=> Prostaglandin E2. Prostaglandin F2alpha + NADP+ <=> Prostaglandin E2 + NADPH + H+ (R02581, EC 1.1.1.184, 1.1.1.189). Catalysed by carbonyl reductase 1: 109824737, 109826236, 109830212.
* Prostaglandin E2 <=> Prostaglandin H2. Prostaglandin H2 <=> Prostaglandin E2 (R02265, EC 5.3.99.3). Catalysed by microsomal prostaglandin-E synthase 2: 109835074, 109836195.
* N-Trimethyl-2-aminoethylphosphonate <=> CMP-N-trimethyl-2-aminoethylphosphonate. CTP + N-Trimethyl-2-aminoethylphosphonate <=> Diphosphate + CMP-N-trimethyl-2-aminoethylphosphonate (R02590, EC 2.7.7.15). Catalysed by choline-phosphate cytidylyltransferase: 109819974, 109825173, 109825392, 109830946, 109838363, 109845051.
* beta-D-Fructose 2,6-bisphosphate <=> beta-D-Fructose 6-phosphate. beta-D-Fructose 2,6-bisphosphate + H2O <=> beta-D-Fructose 6-phosphate + Orthophosphate (R02731, EC 3.1.3.46). Catalysed by 6-phosphofructo-2-kinase / fructose-2,6-biphosphatase 3: 109848120.
* beta-D-Fructose 6-phosphate <=> alpha-D-Glucose 6-phosphate. alpha-D-Glucose 6-phosphate <=> beta-D-Fructose 6-phosphate (R02740, EC 5.3.1.9). Catalysed by glucose-6-phosphate isomerase: 109832829, 109833119.
* 2-Deoxy-D-ribose 5-phosphate <=> Deoxyribose. 2-Deoxy-D-ribose 5-phosphate + ADP <=> Deoxyribose + ATP (R02750, EC 2.7.1.15). Catalysed by ribokinase: 109843371.
* 3-Oxoacyl-[acyl-carrier protein] <=> (3R)-3-Hydroxyacyl-[acyl-carrier protein]. (3R)-3-Hydroxyacyl-[acyl-carrier protein] + NADP+ <=> 3-Oxoacyl-[acyl-carrier protein] + NADPH + H+ (R02767, EC 1.1.1.100). Catalysed by 3-oxoacyl-[acyl-carrier protein] reductase: 109820513, 109831668, 109832075, 109832076, 109832077, 109832956, 109832958.
* (3R)-3-Hydroxyacyl-[acyl-carrier protein] <=> trans-2,3-Dehydroacyl-[acyl-carrier protein]. (3R)-3-Hydroxyacyl-[acyl-carrier protein] <=> trans-2,3-Dehydroacyl-[acyl-carrier protein] + H2O (R10208, EC 4.2.1.59). Catalysed by 3-hydroxyacyl-[acyl-carrier-protein] dehydratase: 109823766.
* UDPMurNAc(oyl-L-Ala-D-gamma-Glu-L-Lys-D-Ala-D-Ala) <=> MurAc(oyl-L-Ala-D-gamma-Glu-L-Lys-D-Ala-D-Ala)-diphospho-undecaprenol. UDPMurNAc(oyl-L-Ala-D-gamma-Glu-L-Lys-D-Ala-D-Ala) + di-trans,poly-cis-Undecaprenyl phosphate <=> UMP + MurAc(oyl-L-Ala-D-gamma-Glu-L-Lys-D-Ala-D-Ala)-diphospho-undecaprenol (R05629, EC 2.7.8.13). Catalysed by phospho-N-acetylmuramoyl-pentapeptide-transferase: 109843937, 109845544.
* MurAc(oyl-L-Ala-D-gamma-Glu-L-Lys-D-Ala-D-Ala)-diphospho-undecaprenol <=> Undecaprenyl-diphospho-N-acetylmuramoyl-(N-acetylglucosamine)-L-alanyl-gamma-D-glutamyl-L-lysyl-D-alanyl-D-alanine. MurAc(oyl-L-Ala-D-gamma-Glu-L-Lys-D-Ala-D-Ala)-diphospho-undecaprenol + UDP-N-acetyl-alpha-D-glucosamine <=> Undecaprenyl-diphospho-N-acetylmuramoyl-(N-acetylglucosamine)-L-alanyl-gamma-D-glutamyl-L-lysyl-D-alanyl-D-alanine + UDP (R05662, EC 2.4.1.227). Catalysed by UDP-N-acetylglucosamine--N-acetylmuramyl-(pentapeptide) pyrophosphoryl-undecaprenol N-acetylglucosamine transferase: 109829744.
* XTP <=> Xanthosine 5'-phosphate. XTP + H2O <=> Xanthosine 5'-phosphate + Diphosphate (R02720, EC 3.6.1.66). Catalysed by XTP/dITP diphosphohydrolase: 109836505.
* Tropine <=> Tropinone. Tropine + NADP+ <=> Tropinone + NADPH + H+ (R02832, EC 1.1.1.206). Catalysed by tropinone reductase I: 109820229, 109820230, 109842692, 109842693, 109842694, 109842696, 109843414, 109843618, 109848308, 109848309, 109849529.
* Pantetheine <=> Pantetheine 4'-phosphate. ATP + Pantetheine <=> ADP + Pantetheine 4'-phosphate (R02971, EC 2.7.1.33). Catalysed by type II pantothenate kinase: 109820070.
* Leukotriene B4 <=> Leukotriene A4. Leukotriene A4 + H2O <=> Leukotriene B4 (R03057, EC 3.3.2.6). Catalysed by leukotriene-A4 hydrolase: 109821911.
* 3-Mercaptolactate <=> Mercaptopyruvate. 3-Mercaptolactate + NAD+ <=> Mercaptopyruvate + NADH + H+ (R03104, EC 1.1.1.27). Catalysed by L-lactate dehydrogenase: 109835758.
* Kaempferol <=> Dihydrokaempferol. Dihydrokaempferol + 2-Oxoglutarate + Oxygen <=> Kaempferol + Succinate + CO2 + H2O (R03126, EC 1.14.20.6). Catalysed by flavonol synthase: 109820207.
* 4-Trimethylammoniobutanal <=> 4-Trimethylammoniobutanoate. 4-Trimethylammoniobutanal + NAD+ + H2O <=> 4-Trimethylammoniobutanoate + NADH + H+ (R03283, EC 1.2.1.3). Catalysed by aldehyde dehydrogenase (NAD+): 109823674, 109830308, 109830441, 109839548, 109839572, 109840303, 109840712; aldehyde dehydrogenase family 7 member A1: 109845011.
* 1D-myo-Inositol 3,4,5,6-tetrakisphosphate <=> 1D-myo-Inositol 1,3,4,5,6-pentakisphosphate. ATP + 1D-myo-Inositol 3,4,5,6-tetrakisphosphate <=> ADP + 1D-myo-Inositol 1,3,4,5,6-pentakisphosphate (R03479, EC 2.7.1.134). Catalysed by inositol-1,3,4-trisphosphate 5/6-kinase / inositol-tetrakisphosphate 1-kinase: 109822557, 109825073, 109834328.
* 2-Hydroxyglutarate <=> 2-Oxoglutarate. 2-Hydroxyglutarate + FAD <=> 2-Oxoglutarate + FADH2 (R03534, EC 1.1.99.2). Catalysed by 2-hydroxyglutarate dehydrogenase: 109831714.
* 3'-AMP <=> Adenosine. 3'-AMP + H2O <=> Adenosine + Orthophosphate (R01562, EC 3.1.3.6). Catalysed by 5'/3'-nucleotidase: 109833759, 109835404.
* 3'-UMP <=> Uridine. 3'-UMP + H2O <=> Uridine + Orthophosphate (R01877, EC 3.1.3.6). Catalysed by 5'/3'-nucleotidase: 109833759, 109835404.
* Cyanate <=> Carbamate. Cyanate + H+ + HCO3- <=> CO2 + Carbamate (R03546, EC 4.2.1.104). Catalysed by cyanate lyase: 109836398.
* Carbamate <=> Carbamoyl phosphate. ATP + Carbamate <=> ADP + Carbamoyl phosphate (R01395, EC 6.3.5.5). Catalysed by carbamoyl-phosphate synthase large subunit: 109834041; carbamoyl-phosphate synthase small subunit: 109846573.
* L-Selenocysteine <=> L-Alanine + Hydrogen selenide. L-Selenocysteine + Reduced acceptor <=> Hydrogen selenide + L-Alanine + Acceptor (R03599, EC 4.4.1.16). Catalysed by cysteine desulfurase / selenocysteine lyase: 109819714, 109831606.
* (9Z,11E)-(13S)-13-Hydroperoxyoctadeca-9,11-dienoic acid <=> Linoleate. Linoleate + Oxygen <=> (9Z,11E)-(13S)-13-Hydroperoxyoctadeca-9,11-dienoic acid (R03626, EC 1.13.11.12). Catalysed by lipoxygenase: 109823945, 109827974, 109833605, 109846407, 109846441.
* Linoleate <=> Phosphatidylcholine. Phosphatidylcholine + H2O <=> 1-Acyl-sn-glycero-3-phosphocholine + Linoleate (R07064, EC 3.1.1.4). Catalysed by secretory phospholipase A2: 109827356, 109850284; TAG lipase / steryl ester hydrolase / phospholipase A2 / LPA acyltransferase: 109831634, 109843607.
* Glutaminyl-tRNA <=> L-Glutamine. ATP + L-Glutamine + tRNA(Gln) <=> AMP + Diphosphate + Glutaminyl-tRNA (R03652, EC 6.1.1.18). Catalysed by glutaminyl-tRNA synthetase: 109825498.
* Aminoacetone <=> Methylglyoxal. Aminoacetone + H2O + Oxygen <=> Methylglyoxal + Ammonia + Hydrogen peroxide (R02529, EC 1.4.3.21). Catalysed by primary-amine oxidase: 109824828, 109825605, 109832772, 109833761.
* Phylloquinone <=> Phylloquinol. Phylloquinone + NADH + H+ <=> Phylloquinol + NAD+ (R03816, EC 1.6.5.2). Catalysed by NAD(P)H dehydrogenase (quinone): 109833271, 109842342, 109845209, 109848828.
* Tryparedoxin <=> Tryparedoxin disulfide. 2'-Deoxyribonucleoside diphosphate + Tryparedoxin disulfide + H2O <=> Ribonucleoside diphosphate + Tryparedoxin (R08363, EC 1.17.4.1). Catalysed by ribonucleoside-diphosphate reductase subunit M1: 109833689, 109836553; ribonucleoside-diphosphate reductase subunit M2: 109830553, 109830571.
* Protein lysine <=> Protein N6-methyl-L-lysine. Protein lysine + S-Adenosyl-L-methionine <=> Protein N6-methyl-L-lysine + S-Adenosyl-L-homocysteine (R03875, EC 2.1.1.354, 2.1.1.355, 2.1.1.356, 2.1.1.357, 2.1.1.368, 2.1.1.369, 2.1.1.60). Catalysed by [histone H3]-lysine9 N-trimethyltransferase EHMT: 109822591, 109824931, 109838123; [histone H3]-lysine4/36 N-trimethyltransferase SMYD: 109833683; [histone H3]-lysine27 N-trimethyltransferase EZH2: 109819615, 109848223; [histone H3]-lysine36 N-dimethyltransferase SETMAR: 109850609; calmodulin-lysine N-methyltransferase: 109836861; [histone H3]-lysine4 N-trimethyltransferase ATXR3: 109845553; [histone H3]-lysine9 N-dimethyltransferase: 109819621, 109827134, 109831339; [histone H3]-lysine27 N-methyltransferase: 109822666, 109824136.
* Protein N6-methyl-L-lysine <=> Protein N6,N6-dimethyl-L-lysine. S-Adenosyl-L-methionine + Protein N6-methyl-L-lysine <=> S-Adenosyl-L-homocysteine + Protein N6,N6-dimethyl-L-lysine (R04866, EC 2.1.1.354, 2.1.1.355, 2.1.1.356, 2.1.1.357, 2.1.1.368, 2.1.1.60). Catalysed by [histone H3]-lysine9 N-trimethyltransferase EHMT: 109822591, 109824931, 109838123; [histone H3]-lysine4/36 N-trimethyltransferase SMYD: 109833683; [histone H3]-lysine27 N-trimethyltransferase EZH2: 109819615, 109848223; [histone H3]-lysine36 N-dimethyltransferase SETMAR: 109850609; calmodulin-lysine N-methyltransferase: 109836861; [histone H3]-lysine4 N-trimethyltransferase ATXR3: 109845553; [histone H3]-lysine9 N-dimethyltransferase: 109819621, 109827134, 109831339.
* Protein N6,N6-dimethyl-L-lysine <=> Protein N6,N6,N6-trimethyl-L-lysine. S-Adenosyl-L-methionine + Protein N6,N6-dimethyl-L-lysine <=> S-Adenosyl-L-homocysteine + Protein N6,N6,N6-trimethyl-L-lysine (R04867, EC 2.1.1.354, 2.1.1.355, 2.1.1.356, 2.1.1.60). Catalysed by [histone H3]-lysine9 N-trimethyltransferase EHMT: 109822591, 109824931, 109838123; [histone H3]-lysine4/36 N-trimethyltransferase SMYD: 109833683; [histone H3]-lysine27 N-trimethyltransferase EZH2: 109819615, 109848223; calmodulin-lysine N-methyltransferase: 109836861; [histone H3]-lysine4 N-trimethyltransferase ATXR3: 109845553.
* Glutaminyl-tRNA <=> L-Glutamyl-tRNA(Gln). Glutaminyl-tRNA + L-Glutamate + Orthophosphate + ADP <=> L-Glutamyl-tRNA(Gln) + L-Glutamine + ATP + H2O (R03905, EC 6.3.5.7). Catalysed by aspartyl-tRNA(Asn)/glutamyl-tRNA(Gln) amidotransferase subunit A: 109832486; aspartyl-tRNA(Asn)/glutamyl-tRNA(Gln) amidotransferase subunit B: 109836441; aspartyl-tRNA(Asn)/glutamyl-tRNA(Gln) amidotransferase subunit C: 109843521.
* 1,4-beta-D-Xylan <=> UDP-D-xylose. UDP-D-xylose + 1,4-beta-D-Xylan <=> UDP + 1,4-beta-D-Xylan (R03928, EC 2.4.2.24). Catalysed by 1,4-beta-D-xylan synthase: 109821831.
* 3'-CMP <=> Cytidine. 3'-CMP + H2O <=> Cytidine + Orthophosphate (R02370, EC 3.1.3.6). Catalysed by 5'/3'-nucleotidase: 109833759, 109835404.
* 3-Hydroxyisovaleryl-CoA <=> 3-Methylcrotonyl-CoA. 3-Hydroxyisovaleryl-CoA <=> 3-Methylcrotonyl-CoA + H2O (R04137, EC 4.2.1.17). Catalysed by enoyl-CoA hydratase: 109850576.
* Globoside <=> alpha-D-Galactosyl-(1->4)-beta-D-galactosyl-(1->4)-beta-D-glucosyl-(1<->1)-ceramide. alpha-D-Galactosyl-(1->4)-beta-D-galactosyl-(1->4)-beta-D-glucosyl-(1<->1)-ceramide + N-Acetyl-D-galactosamine <=> Globoside + H2O (R04184, EC 3.2.1.52). Catalysed by hexosaminidase: 109833750, 109834941, 109839408, 109847574.
* alpha-D-Galactosyl-(1->4)-beta-D-galactosyl-(1->4)-beta-D-glucosyl-(1<->1)-ceramide <=> Lactosylceramide. alpha-D-Galactosyl-(1->4)-beta-D-galactosyl-(1->4)-beta-D-glucosyl-(1<->1)-ceramide + H2O <=> D-Galactose + Lactosylceramide (R03618, EC 3.2.1.22). Catalysed by alpha-galactosidase: 109830043, 109839609.
* (2S,3S)-3-Hydroxy-2-methylbutanoyl-CoA <=> 2-Methylbut-2-enoyl-CoA. (2S,3S)-3-Hydroxy-2-methylbutanoyl-CoA <=> 2-Methylbut-2-enoyl-CoA + H2O (R04204, EC 4.2.1.17). Catalysed by enoyl-CoA hydratase: 109850576.
* 2-Methylbut-2-enoyl-CoA <=> (S)-2-Methylbutanoyl-CoA. (S)-2-Methylbutanoyl-CoA + Acceptor <=> 2-Methylbut-2-enoyl-CoA + Reduced acceptor (R03172, EC 1.3.8.7). Catalysed by acyl-CoA dehydrogenase: 109842748.
* 2-Aminoethylphosphonate <=> CMP-2-aminoethylphosphonate. CTP + 2-Aminoethylphosphonate <=> Diphosphate + CMP-2-aminoethylphosphonate (R04247, EC 2.7.7.14). Catalysed by ethanolamine-phosphate cytidylyltransferase: 109820060, 109831541, 109841416.
* CMP-2-aminoethylphosphonate <=> Diacylglyceryl-2-aminoethylphosphonate. CMP-2-aminoethylphosphonate + 1,2-Diacyl-sn-glycerol <=> CMP + Diacylglyceryl-2-aminoethylphosphonate (R04920, EC 2.7.8.1). Catalysed by ethanolaminephosphotransferase: 109831674, 109837807.
* O-1-Alk-1-enyl-2-acyl-sn-glycero-3-phosphoethanolamine <=> 1-Alkenyl-2-acylglycerol. O-1-Alk-1-enyl-2-acyl-sn-glycero-3-phosphoethanolamine + H2O <=> 1-Alkenyl-2-acylglycerol + Ethanolamine phosphate (R07381, EC 3.1.4.3). Catalysed by phospholipase C: 109822176, 109825728, 109829525, 109830597, 109849391.
* O-1-Alk-1-enyl-2-acyl-sn-glycero-3-phosphoethanolamine <=> 1-Alkenyl-2-acylglycerol. O-1-Alk-1-enyl-2-acyl-sn-glycero-3-phosphoethanolamine + CMP <=> 1-Alkenyl-2-acylglycerol + CDP-ethanolamine (R07384, EC 2.7.8.1). Catalysed by ethanolaminephosphotransferase: 109831674, 109837807.
* O-1-Alk-1-enyl-2-acyl-sn-glycero-3-phosphoethanolamine <=> 2-Acyl-1-(1-alkenyl)-sn-glycero-3-phosphate. O-1-Alk-1-enyl-2-acyl-sn-glycero-3-phosphoethanolamine + H2O <=> 2-Acyl-1-(1-alkenyl)-sn-glycero-3-phosphate + Ethanolamine (R07385, EC 3.1.4.4). Catalysed by phospholipase D1/2: 109820414, 109825061, 109828855, 109831187, 109839209, 109843091, 109843981, 109845257, 109847474, 109848755, 109848830; phospholipase D3/4: 109841250.
* Phosphatidylinositol-3,4,5-trisphosphate <=> 1-Phosphatidyl-D-myo-inositol 4,5-bisphosphate. Phosphatidylinositol-3,4,5-trisphosphate + H2O <=> 1-Phosphatidyl-D-myo-inositol 4,5-bisphosphate + Orthophosphate (R04513, EC 3.1.3.67). Catalysed by phosphatidylinositol-3,4,5-trisphosphate 3-phosphatase and dual-specificity protein phosphatase PTEN: 109819434, 109822082, 109849349.
* D-Galactosyl-N-acetyl-D-galactosaminyl-(N-acetylneuraminyl)-D-galactosyl-D-glucosylceramide <=> N-Acetyl-D-galactosaminyl-(N-acetylneuraminyl)-D-galactosyl-D-glucosylceramide. D-Galactosyl-N-acetyl-D-galactosaminyl-(N-acetylneuraminyl)-D-galactosyl-D-glucosylceramide + H2O <=> N-Acetyl-D-galactosaminyl-(N-acetylneuraminyl)-D-galactosyl-D-glucosylceramide + D-Galactose (R04633, EC 3.2.1.23). Catalysed by beta-galactosidase: 109820812.
